A KEGG organism pathway
Organism: Roseburia intestinalis M50/1 (Prokaryotes > Bacteria > Clostridia > Roseburia)
Projected from a reference pathway through KEGG orthologs, so not all of it need apply to this organism.

[Genes]
  ROI_09030: Predicted membrane protein involved in D-alanine export [K19294]
  ROI_38610: Predicted membrane protein involved in D-alanine export [K19294]
  ROI_38870: Predicted membrane protein involved in D-alanine export [K19294]

This pathway is Exopolysaccharide biosynthesis - Roseburia intestinalis M50/1.
KEGG pathway rim00543
Class: Metabolism > Glycan biosynthesis and metabolism
